iOpol (iAMB-RWTH-Aachen/Opol-GSMM): Fatty acid biosynthesis
Organism: an organism or community that the file does not name
11 reactions and 8 genes.
The model file names no subsystems; reactions are grouped by the subsystem or pathway that their identifiers have in BiGG, VMH, KEGG or MetaCyc, so a group may be only a fragment of its pathway.

- CoA + ATP + tetracosanoate → Diphosphate + AMP + Tetracosanoyl-CoA in the peroxisome. fatty-acid--CoA ligase (n-C24:0), peroxisomal (EC 6.2.1.3), encoded by OGAPODRAFT_16723.
- CoA + ATP + hexacosanoate → Diphosphate + AMP + Hexacosanoyl-CoA in the peroxisome. fatty-acid--CoA ligase (n-C26:0), peroxisomal (EC 6.2.1.3), encoded by OGAPODRAFT_16723.
- CoA + ATP + Decanoate → Diphosphate + AMP + Decanoyl-CoA in the peroxisome. fatty-acid--CoA ligase (decanoate), peroxisomal (EC 6.2.1.3), encoded by OGAPODRAFT_15190.
- CoA + ATP + Dodecanoate → Diphosphate + AMP + Dodecanoyl-CoA in the peroxisome. fatty-acid--CoA ligase (dodecanoate), peroxisomal (EC 6.2.1.3), encoded by OGAPODRAFT_15190.
- CoA + ATP + tetradecanoate → Diphosphate + AMP + Tetradecanoyl-CoA in the peroxisome. fatty-acid--CoA ligase (tetradecanoate), peroxisomal (EC 6.2.1.3), encoded by OGAPODRAFT_15190.
- CoA + ATP + tetradecenoate → Diphosphate + AMP + Tetradecenoyl-CoA in the peroxisome. fatty-acid--CoA ligase (tetradecenoate), peroxisomal (EC 6.2.1.3), encoded by OGAPODRAFT_15190.
- CoA + ATP + Hexadecanoate → Diphosphate + AMP + Palmitoyl-CoA in the peroxisome. fatty-acid--CoA ligase (hexadecanoate), peroxisomal (EC 6.2.1.3), encoded by OGAPODRAFT_15190.
- CoA + ATP + Hexadecenoate → Diphosphate + AMP + Hexadecenoyl-CoA in the peroxisome. fatty-acid--CoA ligase (hexadecenoate), peroxisomal (EC 6.2.1.3), encoded by OGAPODRAFT_15190.
- CoA + ATP + octanoate → Diphosphate + AMP + Octanoyl-CoA in the peroxisome. fatty-acid--CoA ligase (octanoate), peroxisomal (EC 6.2.1.2), encoded by OGAPODRAFT_15190.
- Acetyl-CoA + acyl carrier protein ⇌ CoA + Acetyl-ACP in the mitochondrion. Acetyl-CoA ACP transacylase (EC 2.3.1.38), encoded by OGAPODRAFT_94435 or OGAPODRAFT_17375 or OGAPODRAFT_103659 or OGAPODRAFT_92990 or OGAPODRAFT_17423 or OGAPODRAFT_74431.
- ATP + CoA + octadecadienoate → Diphosphate + AMP + Octadecynoyl-CoA in the cytosol. fatty-acid--CoA ligase (octadecynoate) (EC 6.2.1.3), encoded by OGAPODRAFT_15190 or OGAPODRAFT_15190 or OGAPODRAFT_16723.